Purine and Pyrimidine Biosynthesis in an organism that the file does not name
Subsystem of Published model iRC1080, a genome-scale metabolic model of an organism that the file does not name. It holds 6 reactions and 6 genes.
The model file names no subsystems; reactions are grouped by the subsystem or pathway that their identifiers have in BiGG, VMH, KEGG or MetaCyc, so a group may be only a fragment of its pathway.

1. adenylosuccinate synthase, EC 6.3.4.4
   L-Aspartate + GTP + IMP -> N6-(1,2-Dicarboxyethyl)-AMP + GDP + 2 H+ + Phosphate  (cytosol)
   Genes: CRv4_Au5.s17.g7726.t1

2. IMP dehydrogenase, EC 1.1.1.205
   H2O + IMP + Nicotinamide adenine dinucleotide -> H+ + Nicotinamide adenine dinucleotide - reduced + Xanthosine 5'-phosphate  (cytosol)
   Genes: CRv4_Au5.s14.g5347.t1

3. GMP synthase, cytosol, EC 6.3.5.2
   ATP + Ammonium + Xanthosine 5'-phosphate -> AMP + GMP + 2 H+ + Diphosphate  (cytosol)
   Genes: CRv4_Au5.s2.g8657.t1

4. phosphoribosylaminoimidazolesuccinocarboxamide synthase, cytosol, EC 6.3.3.1
   5-amino-1-(5-phospho-D-ribosyl)imidazole-4-carboxylate + L-Aspartate + ATP -> (S)-2-[5-Amino-1-(5-phospho-D-ribosyl)imidazole-4-carboxamido]succinate + ADP + H+ + Phosphate  (cytosol)
   Genes: CRv4_Au5.s19.g8104.t1

5. phosphoribosylformylglycinamidine synthase, EC 6.3.5.3
   ATP + N2-Formyl-N1-(5-phospho-D-ribosyl)glycinamide + L-Glutamine + H2O -> ADP + 2-(Formamido)-N1-(5-phospho-D-ribosyl)acetamidine + L-Glutamate + H+ + Phosphate  (cytosol)
   Genes: CRv4_Au5.s8.g14760.t1

6. aspartate carbamoyltransferase, cytosol, EC 2.1.3.2
   L-Aspartate + Carbamoyl phosphate -> N-Carbamoyl-L-aspartate + Phosphate  (cytosol)
   Genes: CRv4_Au5.s2.g8400.t1